Reactions with no subsystem in an organism or community that the file does not name (part 2 of 14)
Subsystem of gmx (ericamanga/SoybeanSeedModel), a genome-scale metabolic model of an organism or community that the file does not name. It holds 2691 reactions and 6127 genes.

178. RXN_10727_p
   H2O + a myristoyl-[acp] → H+ + a holo-[acyl-carrier protein] + CPD-7836_p  (plastid)
   Genes: GN7V-66555

179. 3-oxo-palmitoyl-[acyl-carrier protein] synthase (RXN_9539_p)
   H+ + a malonyl-[acp] + a myristoyl-[acp] → CARBON-DIOXIDE_p + a holo-[acyl-carrier protein] + a 3-oxo-palmitoyl-[acp]  (plastid)
   Genes: GN7V-56671 or GN7V-63542 or GN7V-67204

180. 3-oxo-palmitoyl-[acyl-carrier protein] reductase (RXN_9540_p)
   NADPH + H+ + a 3-oxo-palmitoyl-[acp] → NADP + an (R)-3-hydroxypalmitoyl-[acp]  (plastid)

181. 3-hydroxypalmitoyl-[acyl-carrier-protein] dehydratase (4_2_1_61_RXN_p)
   an (R)-3-hydroxypalmitoyl-[acp] → H2O + a trans hexadecenoyl-[acp]  (plastid)

182. trans hexadecenoyl-[acp] reductase (RXN_9663_p)
   H+ + NADH + a trans hexadecenoyl-[acp] → NAD+ + a palmitoyl-[acp]  (plastid)
   Genes: GN7V-46389 or GN7V-45053 or GN7V-40755 or GN7V-51787

183. RXN-9549 (RXN_9549_p)
   H2O + a palmitoyl-[acp] → H+ + a holo-[acyl-carrier protein] + Palmitate  (plastid)
   Genes: GN7V-66555

184. RXN_9632_p
   H+ + malonyl-CoA + a palmitoyl-[acp] → CARBON-DIOXIDE_p + CoA + 3-oxo-stearoyl-ACPs_p  (plastid)

185. RXN_9633_p
   NADPH + H+ + 3-oxo-stearoyl-ACPs_p → NADP + R-3-hydroxystearoyl-ACPs_p  (plastid)

186. RXN_9634_p
   R-3-hydroxystearoyl-ACPs_p → H2O + Octadec-2-enoyl-ACPs_p  (plastid)

187. RXN_9635_p
   H+ + NADH + Octadec-2-enoyl-ACPs_p → NAD+ + Stearoyl-ACPs_p  (plastid)
   Genes: GN7V-46389 or GN7V-45053 or GN7V-40755 or GN7V-51787

188. RXN_7903_p
   2 a reduced ferredoxin + 2 H+ + oxygen + Stearoyl-ACPs_p → 2 an oxidized ferredoxin + 2 H2O + Oleoyl-ACPs_p  (plastid)

189. 3_1_2_14_RXN_p
   H2O + Oleoyl-ACPs_p → H+ + a holo-[acyl-carrier protein] + OLEATE-CPD_p  (plastid)
   Genes: GN7V-58550 or GN7V-63640 or GN7V-57616 or GN7V-60234 or GN7V-46107 or GN7V-62767 or GN7V-48299 or GN7V-48470 or GN7V-54418 or GN7V-59092 or GN7V-52771 or GN7V-40651

190. Linoleoyl_ACP_desaturase_p
   2 a reduced ferredoxin + 2 H+ + Oleoyl-ACPs_p + oxygen → 2 an oxidized ferredoxin + 2 H2O + Linoleoyl-ACPs_p  (plastid)

191. Linoleoyl-ACP-hydrolase (Linoleoyl_ACP_hydrolase_p)
   H2O + Linoleoyl-ACPs_p → H+ + a holo-[acyl-carrier protein] + Linoleate  (plastid)

192. RXN_9548_p
   H2O + Stearoyl-ACPs_p → H+ + a holo-[acyl-carrier protein] + stearate  (plastid)

193. RXN-7678 (RXN_7678_NAD_p)
   NADH + CHLOROPHYLL-B_p → NAD+ + 71-hydroxychlorophyll a  (plastid)
   Genes: GN7V-45673 or GN7V-60497 or GN7V-62505

194. FPPSYN-RXN (FPPSYN_RXN_p)
   DELTA3-ISOPENTENYL-PP_p + geranyl diphosphate → diphosphate + (2E,6E)-farnesyl diphosphate  (plastid)
   Genes: GN7V-42704 or GN7V-50648 or GN7V-56020 or GN7V-60540 or GN7V-60750

195. GPPSYN-RXN (GPPSYN_RXN_p)
   DELTA3-ISOPENTENYL-PP_p + dimethylallyl diphosphate → diphosphate + geranyl diphosphate  (plastid)
   Genes: GN7V-64966 or GN7V-42704 or GN7V-44331 or GN7V-45670 or GN7V-45865 or GN7V-50648 or GN7V-56020 or GN7V-60540 or GN7V-60750

196. IPPISOM-RXN (IPPISOM_RXN_p)
   DELTA3-ISOPENTENYL-PP_p ⇌ dimethylallyl diphosphate  (plastid)
   Genes: GN7V-65186 or GN7V-40787 or GN7V-52738

197. ISPH2-RXN (ISPH2_RXN_NAD_p)
   H+ + NADH + 1-hydroxy-2-methyl-2-(E)-butenyl 4-diphosphate → NAD+ + H2O + DELTA3-ISOPENTENYL-PP_p  (plastid)
   Genes: GN7V-51486 or GN7V-58447

198. RXN0-884 (RXN0_884_NADP_p)
   NADPH + H+ + 1-hydroxy-2-methyl-2-(E)-butenyl 4-diphosphate → NADP + H2O + dimethylallyl diphosphate  (plastid)
   Genes: GN7V-51486 or GN7V-58447

199. RXN0-884 (RXN0_884_NAD_p)
   H+ + NADH + 1-hydroxy-2-methyl-2-(E)-butenyl 4-diphosphate → NAD+ + H2O + dimethylallyl diphosphate  (plastid)
   Genes: GN7V-51486 or GN7V-58447

200. PYRUVATEORTHOPHOSPHATE-DIKINASE-RXN (PYRUVATEORTHOPHOSPHATE_DIKINASE_RXN_p)
   phosphate + ATP + Pyruvate → H+ + AMP + phosphoenolpyruvate + diphosphate  (plastid)
   Genes: GN7V-40995 or GN7V-48382 or GN7V-49935

201. 2.5.1.19-RXN (2_5_1_19_RXN_p)
   phosphoenolpyruvate + shikimate 3-phosphate → phosphate + 5-enolpyruvyl-shikimate 3-phosphate  (plastid)
   Genes: GN7V-40920 or GN7V-63136

202. CHORISMATE-SYNTHASE-RXN (CHORISMATE_SYNTHASE_RXN_p)
   5-enolpyruvyl-shikimate 3-phosphate → phosphate + chorismate  (plastid)
   Genes: GN7V-44644 or GN7V-61495

203. PABASYN-RXN (PABASYN_RXN_p)
   L-glutamine + chorismate → L-glutamate + 4-amino-4-deoxychorismate  (plastid)
   Genes: GN7V-48385 or GN7V-50284

204. ADCLY-RXN (ADCLY_RXN_p)
   4-amino-4-deoxychorismate → H+ + Pyruvate + P-AMINO-BENZOATE_p  (plastid)
   Genes: GN7V-50730 or GN7V-51044 or GN7V-53933 or GN7V-61985 or GN7V-62312

205. 2PGADEHYDRAT-RXN (2PGADEHYDRAT_RXN_p)
   2-phospho-D-glycerate ⇌ H2O + phosphoenolpyruvate  (plastid)
   Genes: GN7V-67025 or GN7V-44854 or GN7V-46590 or GN7V-47221 or GN7V-49356 or GN7V-49637 or GN7V-50400 or GN7V-51954 or GN7V-52425 or GN7V-54890 or GN7V-55581 or GN7V-62851 or GN7V-64362

206. DAHPSYN-RXN (DAHPSYN_RXN_p)
   H2O + phosphoenolpyruvate + D-erythrose 4-phosphate → phosphate + 3-deoxy-D-arabino-heptulosonate-7-phosphate  (plastid)
   Genes: GN7V-41038 or GN7V-48419 or GN7V-60346 or GN7V-63304

207. 3-DEHYDROQUINATE-SYNTHASE-RXN (3_DEHYDROQUINATE_SYNTHASE_RXN_p)
   3-deoxy-D-arabino-heptulosonate-7-phosphate → phosphate + 3-dehydroquinate  (plastid)
   Genes: GN7V-40488 or GN7V-40498

208. 3-DEHYDROQUINATE-DEHYDRATASE-RXN (3_DEHYDROQUINATE_DEHYDRATASE_RXN_p)
   3-dehydroquinate → H2O + 3-dehydroshikimate  (plastid)
   Genes: GN7V-52609 or GN7V-58930 or GN7V-59393 or GN7V-63374 or GN7V-64219

209. SHIKIMATE-5-DEHYDROGENASE-RXN (SHIKIMATE_5_DEHYDROGENASE_RXN_p)
   NADPH + H+ + 3-dehydroshikimate → NADP + shikimate  (plastid)
   Genes: GN7V-58930 or GN7V-59393 or GN7V-52609 or GN7V-63374 or GN7V-64219

210. SHIKIMATE-KINASE-RXN (SHIKIMATE_KINASE_RXN_p)
   ATP + shikimate → H+ + shikimate 3-phosphate + ADP  (plastid)
   Genes: GN7V-65606 or GN7V-45203 or GN7V-45384 or GN7V-49437 or GN7V-60907 or GN7V-64216

211. PEPDEPHOS-RXN (PEPDEPHOS_RXN_p)
   H+ + phosphoenolpyruvate + ADP → ATP + Pyruvate  (plastid)
   Genes: GN7V-61371 or GN7V-45782 or GN7V-57101 or GN7V-60279 or GN7V-62821 or GN7V-56812 or GN7V-44387 or GN7V-55915 or GN7V-61721 or GN7V-49766 or GN7V-59270 or GN7V-43480 or GN7V-49119 or GN7V-61073 or GN7V-53913 or GN7V-48333 or GN7V-42312 or GN7V-60240 or GN7V-54240 or GN7V-53932 or GN7V-44234 or GN7V-47703 or GN7V-59698 or GN7V-47290 or GN7V-62456 or GN7V-41536 or GN7V-53109 or GN7V-52693 or GN7V-46462 or GN7V-66392 or GN7V-66640

212. RXN0-2382 (RXN0_2382_p)
   L-Serine + indole → H2O + L-Tryptophan  (plastid)
   Genes: GN7V-56753 or GN7V-56577 or GN7V-63395 or GN7V-49636 or GN7V-59000 or GN7V-53307 or GN7V-43081 or GN7V-50066

213. SERINE-O-ACETTRAN-RXN (SERINE_O_ACETTRAN_RXN_p)
   acetyl-CoA + L-Serine → CoA + O-acetyl-L-serine  (plastid)
   Genes: GN7V-44308 or GN7V-44907 or GN7V-51161 or GN7V-52357 or GN7V-53129 or GN7V-54891 or GN7V-55149 or GN7V-57443 or GN7V-62125 or GN7V-63283 or GN7V-63617 or GN7V-63880

214. PHOSGLYPHOS-RXN (PHOSGLYPHOS_RXN_p)
   ATP + 3-phospho-D-glycerate ⇌ 1,3-bisphospho-D-glycerate + ADP  (plastid)
   Genes: GN7V-41144 or GN7V-48188 or GN7V-48876 or GN7V-51855 or GN7V-54103 or GN7V-62886

215. 1.2.1.13-RXN (1_2_1_13_RXN_p)
   NADPH + H+ + 1,3-bisphospho-D-glycerate → NADP + D-glyceraldehyde 3-phosphate + phosphate  (plastid)
   Genes: GN7V-46171 or GN7V-44444 or GN7V-54075 or GN7V-52636 or GN7V-53553 or GN7V-54695 or GN7V-57445 or GN7V-63274

216. 1TRANSKETO-RXN (1TRANSKETO_RXN_p)
   D-glyceraldehyde 3-phosphate + D-sedoheptulose 7-phosphate ⇌ D-xylulose 5-phosphate + D-ribose 5-phosphate  (plastid)
   Genes: GN7V-52131 or GN7V-41794 or GN7V-57735 or GN7V-49313 or GN7V-54496

217. PRPPSYN-RXN (PRPPSYN_RXN_p)
   D-ribose 5-phosphate + ATP → H+ + AMP + 5-phospho-alpha;-D-ribose 1-diphosphate  (plastid)
   Genes: GN7V-40519 or GN7V-40545 or GN7V-41199 or GN7V-42011 or GN7V-49448 or GN7V-52088 or GN7V-56598 or GN7V-61153

218. RIB5PISOM-RXN (RIB5PISOM_RXN_p)
   D-ribose 5-phosphate ⇌ D-ribulose 5-phosphate  (plastid)
   Genes: GN7V-65029 or GN7V-65221 or GN7V-65586 or GN7V-44832 or GN7V-49691 or GN7V-49897 or GN7V-51962 or GN7V-57111

219. PHOSPHORIBULOKINASE-RXN (PHOSPHORIBULOKINASE_RXN_p)
   ATP + D-ribulose 5-phosphate → H+ + ADP + D-ribulose-1,5-bisphosphate  (plastid)
   Genes: GN7V-45042 or GN7V-46588

220. RXN-961 (RXN_961_p)
   oxygen + D-ribulose-1,5-bisphosphate → 2 H+ + 3-phospho-D-glycerate + 2-phosphoglycolate  (plastid)

221. GPH-RXN (GPH_RXN_p)
   H2O + 2-phosphoglycolate → phosphate + Glycolate  (plastid)
   Genes: GN7V-45010 or GN7V-49911 or GN7V-56969 or GN7V-61787

222. RIBULP3EPIM-RXN (RIBULP3EPIM_RXN_p)
   D-ribulose 5-phosphate ⇌ D-xylulose 5-phosphate  (plastid)
   Genes: GN7V-41309 or GN7V-41776 or GN7V-44965 or GN7V-61836

223. D-Fructose 6-phosphate:D-glyceraldehyde-3-phosphate glycolaldehyde transferase (2TRANSKETO_RXN_p)
   D-xylulose 5-phosphate + D-erythrose 4-phosphate ⇌ D-glyceraldehyde 3-phosphate + beta;-D-fructofuranose 6-phosphate  (plastid)

224. 6PFRUCTPHOS-RXN (6PFRUCTPHOS_RXN_p)
   ATP + beta;-D-fructofuranose 6-phosphate → H+ + ADP + fructose 1,6-bisphosphate  (plastid)
   Genes: GN7V-65207 or GN7V-65792 or GN7V-66059 or GN7V-66538 or GN7V-66593 or GN7V-66703 or GN7V-42242 or GN7V-44356 or GN7V-45920 or GN7V-46025 or GN7V-46497 or GN7V-46717 or GN7V-47824 or GN7V-48632 or GN7V-50393 or GN7V-52061 or GN7V-52451 or GN7V-52576 or GN7V-52637 or GN7V-55844 or GN7V-56956 or GN7V-58595 or GN7V-62507

225. F16ALDOLASE-RXN (F16ALDOLASE_RXN_p)
   fructose 1,6-bisphosphate ⇌ D-glyceraldehyde 3-phosphate + dihydroxyacetone phosphate  (plastid)
   Genes: GN7V-64230 or GN7V-58287 or GN7V-51992 or GN7V-61737 or GN7V-51502 or GN7V-56214 or GN7V-58257 or GN7V-50120 or GN7V-55582 or GN7V-48939 or GN7V-48629 or GN7V-52776 or GN7V-44396 or GN7V-52823 or GN7V-40724

226. QUINOLINATE-SYNTHA-RXN (QUINOLINATE_SYNTHA_RXN_p)
   dihydroxyacetone phosphate + alpha;-iminosuccinate → phosphate + 2 H2O + quinolinate  (plastid)
   Genes: GN7V-65752 or GN7V-66015

227. SEDOBISALDOL-RXN (SEDOBISALDOL_RXN_p)
   D-erythrose 4-phosphate + dihydroxyacetone phosphate → D-sedoheptulose-1,7-bisphosphate  (plastid)

228. SEDOHEPTULOSE-BISPHOSPHATASE-RXN (SEDOHEPTULOSE_BISPHOSPHATASE_RXN_p)
   H2O + D-sedoheptulose-1,7-bisphosphate → phosphate + D-sedoheptulose 7-phosphate  (plastid)
   Genes: GN7V-66369 or GN7V-47853 or GN7V-51593

229. TRANSALDOL-RXN (TRANSALDOL_RXN_p)
   D-glyceraldehyde 3-phosphate + D-sedoheptulose 7-phosphate ⇌ D-erythrose 4-phosphate + beta;-D-fructofuranose 6-phosphate  (plastid)
   Genes: GN7V-52131 or GN7V-41794 or GN7V-66137 or GN7V-43275 or GN7V-44281 or GN7V-47685 or GN7V-48576 or GN7V-49673 or GN7V-53793 or GN7V-58562 or GN7V-59280 or GN7V-60743 or GN7V-63550 or GN7V-64056

230. glucose-6-phosphate isomerase (PGLUCISOM_RXN_p)
   beta;-D-glucose 6-phosphate ⇌ beta;-D-fructofuranose 6-phosphate  (plastid)
   Genes: GN7V-56508 or GN7V-49500 or GN7V-43227 or GN7V-59974 or GN7V-47550

231. TRIOSEPISOMERIZATION-RXN (TRIOSEPISOMERIZATION_RXN_p)
   D-glyceraldehyde 3-phosphate ⇌ dihydroxyacetone phosphate  (plastid)
   Genes: GN7V-41195 or GN7V-43566 or GN7V-43698 or GN7V-44268 or GN7V-44948 or GN7V-49009

232. GAPOXNPHOSPHN-RXN (GAPOXNPHOSPHN_RXN_p)
   D-glyceraldehyde 3-phosphate + phosphate + NAD+ ⇌ H+ + 1,3-bisphospho-D-glycerate + NADH  (plastid)
   Genes: GN7V-46171 or GN7V-44444 or GN7V-54075 or GN7V-57445 or GN7V-53553 or GN7V-66521 or GN7V-45370 or GN7V-47655 or GN7V-49632 or GN7V-51082 or GN7V-51273 or GN7V-56340 or GN7V-58526 or GN7V-58711 or GN7V-59014 or GN7V-60975

233. F16BDEPHOS-RXN (F16BDEPHOS_RXN_p)
   H2O + fructose 1,6-bisphosphate → phosphate + beta;-D-fructofuranose 6-phosphate  (plastid)
   Genes: GN7V-43841 or GN7V-49780 or GN7V-49814 or GN7V-52888 or GN7V-54730 or GN7V-62771 or GN7V-62893 or GN7V-63361 or GN7V-63932

234. FGAMSYN-RXN (FGAMSYN_RXN_p)
   H2O + ATP + L-glutamine + N2-formyl-N1-(5-phospho-beta;-D-ribosyl)glycinamide → H+ + phosphate + ADP + L-glutamate + 2-(formamido)-N1-(5-phospho-beta;-D-ribosyl)acetamidine  (plastid)
   Genes: GN7V-41482 or GN7V-62478

235. AIRS-RXN (AIRS_RXN_p)
   ATP + 2-(formamido)-N1-(5-phospho-beta;-D-ribosyl)acetamidine → H+ + phosphate + ADP + 5-amino-1-(5-phospho-beta;-D-ribosyl)imidazole  (plastid)
   Genes: GN7V-55901 or GN7V-58031

236. HISTIDPHOS-RXN (HISTIDPHOS_RXN_p)
   H2O + L-histidinol-phosphate → phosphate + histidinol  (plastid)
   Genes: GN7V-62723 or GN7V-41122

237. Histidinol dehydrogenase (HISTOLDEHYD_RXN_p)
   NAD+ + histidinol → H+ + NADH + histidinal  (plastid)
   Genes: GN7V-64973 or GN7V-42392 or GN7V-55818 or GN7V-61942

238. Histidinal dehydrogenase (HISTALDEHYD_RXN_p)
   NAD+ + H2O + histidinal → 2 H+ + NADH + L-Histidine  (plastid)
   Genes: GN7V-64973 or GN7V-42392 or GN7V-55818 or GN7V-61942

239. RXN-8001 (RXN_8001_p)
   2 NAD+ + H2O + histidinol → 3 H+ + 2 NADH + L-Histidine  (plastid)
   Genes: GN7V-64973 or GN7V-42392 or GN7V-55818 or GN7V-61942

240. RXN0-1461 (RXN0_1461_p)
   2 H+ + oxygen + CoproporphyrinogenIII → 2 CARBON-DIOXIDE_p + 2 H2O + protoporphyrinogen IX  (plastid)
   Genes: GN7V-53535

241. PROTOPORGENOXI-RXN (PROTOPORGENOXI_RXN_p)
   3 oxygen + protoporphyrinogen IX → 3 hydrogen peroxide + protoporphyrin IX  (plastid)
   Genes: GN7V-66107 or GN7V-43672 or GN7V-55416 or GN7V-57197

242. RXN1F-20 (RXN1F_20_p)
   H2O + ATP + Mg+2_p + protoporphyrin IX → 3 H+ + phosphate + ADP + Mg-protoporphyrin  (plastid)
   Genes: GN7V-42998 or GN7V-47184 or GN7V-47678 or GN7V-50214 or GN7V-51355 or GN7V-53438 or GN7V-56962 or GN7V-58834 or GN7V-59948 or GN7V-63381 or GN7V-64120

243. RXN-Mg-PROTOPORPHYRIN-METHYLESTER-SYN (RXN_Mg_PROTOPORPHYRIN_METHYLESTER_SYN_p)
   Mg-protoporphyrin + S-adenosyl-L-methionine → magnesium-protoporphyrin IX 13-monomethyl ester + S-adenosyl-L-homocysteine  (plastid)
   Genes: GN7V-66228 or GN7V-61878 or GN7V-63594

244. magnesium-protoporphyrin-IX 13-monomethyl ester,NADPH:oxygen monooxygenase (RXN_5282_p)
   NADPH + H+ + oxygen + magnesium-protoporphyrin IX 13-monomethyl ester → NADP + H2O + 131-hydroxy-magnesium-protoporphyrin IX 13-monomethyl ester  (plastid)
   Genes: GN7V-65070 or GN7V-67011 or GN7V-47932 or GN7V-64080

245. 131-hydroxy-magnesium-protoporphyrin IX 13-monomethyl ester 13-dehydrogenase (RXN_5283_p)
   NADPH + H+ + oxygen + 131-hydroxy-magnesium-protoporphyrin IX 13-monomethyl ester → NADP + 2 H2O + 131-oxo-magnesium-protoporphyrin IX 13-monomethyl ester  (plastid)
   Genes: GN7V-65070 or GN7V-67011 or GN7V-47932 or GN7V-64080

246. 131-oxo-magnesium-protoporphyrin IX 13-monomethyl ester dehydrogenase (RXN_5284_p)
   NADPH + oxygen + 131-oxo-magnesium-protoporphyrin IX 13-monomethyl ester → NADP + 2 H2O + 2,4-divinyl protochlorophyllide a  (plastid)
   Genes: GN7V-65070 or GN7V-67011 or GN7V-47932 or GN7V-64080

247. RXN1F-72 (RXN1F_72_p)
   NADPH + H+ + 2,4-divinyl protochlorophyllide a → NADP + protochlorophyllide a  (plastid)

248. RXN1F-10 (RXN1F_10_p)
   NADPH + H+ + protochlorophyllide a → NADP + chlorophyllide a  (plastid)
   Genes: GN7V-61955 or GN7V-63065 or GN7V-46454

249. chlorophyllide-a monooxygenase (RXN_7676_p)
   NADPH + 2 H+ + oxygen + chlorophyllide a → NADP + H2O + 71-hydroxychlorophyllide a  (plastid)
   Genes: GN7V-45673 or GN7V-48871 or GN7V-51149 or GN7V-59185 or GN7V-61387

250. 71-hydroxychlorophyllide a monooxygenase (RXN_7677_p)
   NADPH + H+ + oxygen + 71-hydroxychlorophyllide a → NADP + 2 H2O + chlorophyllide b  (plastid)
   Genes: GN7V-45673 or GN7V-48871 or GN7V-51149 or GN7V-59185 or GN7V-61387

251. MALATE-DEH-RXN (MALATE_DEH_RXN_p)
   NAD+ + (S)-malate ⇌ H+ + NADH + Oxaloacetate  (plastid)
   Genes: GN7V-64411 or GN7V-63744 or GN7V-62670 or GN7V-61234 or GN7V-60222 or GN7V-58493 or GN7V-55246 or GN7V-52413 or GN7V-51674 or GN7V-43584 or GN7V-43515 or GN7V-41749 or GN7V-41749 or GN7V-43515 or GN7V-43584 or GN7V-51674 or GN7V-52413 or GN7V-55246 or GN7V-58493 or GN7V-60222 or GN7V-61234 or GN7V-62670 or GN7V-63744 or GN7V-64411

252. MALATE-DEHYDROGENASE-NADP+-RXN (MALATE_DEHYDROGENASE_NADP_RXN_p)
   NADPH + H+ + Oxaloacetate → NADP + (S)-malate  (plastid)
   Genes: GN7V-50194 or GN7V-55474

253. MALIC-NADP-RXN (MALIC_NADP_RXN_p)
   NADP + (S)-malate → NADPH + CARBON-DIOXIDE_p + Pyruvate  (plastid)
   Genes: GN7V-66052 or GN7V-42245 or GN7V-44256 or GN7V-51054 or GN7V-52713 or GN7V-53121 or GN7V-54579 or GN7V-54855 or GN7V-56733 or GN7V-57208 or GN7V-57420 or GN7V-58296 or GN7V-62030 or GN7V-63610

254. OXALODECARB-RXN (OXALODECARB_RXN_p)
   H+ + Oxaloacetate → CARBON-DIOXIDE_p + Pyruvate  (plastid)
   Genes: GN7V-65016 or GN7V-65268 or GN7V-65336 or GN7V-65728

255. ACETYLORNDEACET-RXN (ACETYLORNDEACET_RXN_p)
   H2O + N-acetyl-L-ornithine → Acetate + L-ornithine  (plastid)
   Genes: GN7V-44110 or GN7V-49929

256. ACETYL-COA-CARBOXYLTRANSFER-RXN (ACETYL_COA_CARBOXYLTRANSFER_RXN_p)
   acetyl-CoA + ATP + hydrogen carbonate → H+ + phosphate + ADP + malonyl-CoA  (plastid)
   Genes: GN7V-45360 or GN7V-61331 or GN7V-48703 or GN7V-53174 or GN7V-42384 or GN7V-64177 or GN7V-63156 or GN7V-44892 or GN7V-62788 or GN7V-42756 or GN7V-54808 or GN7V-41209 or GN7V-58839 or GN7V-46696 or GN7V-64824 or GN7V-65108 or GN7V-66203 or GN7V-66686 or GN7V-66858 or GN7V-66982

257. CYSPH-RXN (CYSPH_RXN_p)
   L-Cysteine + O-phospho-L-homoserine → phosphate + L-cystathionine  (plastid)
   Genes: GN7V-45768 or GN7V-53853 or GN7V-61827

258. GLYRIBONUCSYN-RXN (GLYRIBONUCSYN_RXN_p)
   ATP + Glycine + 5-phospho-beta;-D-ribosylamine → H+ + phosphate + ADP + N1-(5-phospho-beta;-D-ribosyl)glycinamide  (plastid)
   Genes: GN7V-62561

259. GART-RXN (GART_RXN_p)
   10-FORMYL-THF_p + N1-(5-phospho-beta;-D-ribosyl)glycinamide → H+ + Tetrahydrofolate + N2-formyl-N1-(5-phospho-beta;-D-ribosyl)glycinamide  (plastid)
   Genes: GN7V-41026 or GN7V-60562

260. 1.2.1.65-RXN (1_2_1_65_RXN_c)
   NAD + H2O + salicylaldehyde → 2 H+ + NADH + salicylate  (cytosol)

261. RXN-11658 (RXN_11658_c)
   salicylate + UDP-alpha;-D-glucose → H+ + UDP + salicylate 2-O-beta;-D-glucoside  (cytosol)
   Genes: GN7V-52465 or GN7V-51816 or GN7V-42717 or GN7V-55129 or GN7V-46804 or GN7V-42579 or GN7V-53610 or GN7V-41356 or GN7V-58566 or GN7V-64817

262. RXN-11659 (RXN_11659_c)
   salicylate + UDP-alpha;-D-glucose → UDP + salicylate beta;-D-glucose ester  (cytosol)
   Genes: GN7V-52465 or GN7V-51816 or GN7V-42717 or GN7V-55129 or GN7V-46804 or GN7V-42579 or GN7V-53610 or GN7V-41356 or GN7V-58566 or GN7V-64817

263. RXN-6723 (RXN_6723_c)
   salicylate + S-adenosyl-L-methionine → S-adenosyl-L-homocysteine + 1-O-methylsalicylate  (cytosol)
   Genes: GN7V-61047 or GN7V-42895 or GN7V-46359 or GN7V-46238 or GN7V-58210 or GN7V-44565 or GN7V-52501 or GN7V-61068 or GN7V-42829 or GN7V-42046 or GN7V-41640 or GN7V-64991

264. ADENOSYLHOMOCYSTEINASE-RXN (ADENOSYLHOMOCYSTEINASE_RXN_c)
   H2O + S-adenosyl-L-homocysteine → adenosine + HOMO-CYS_c  (cytosol)
   Genes: GN7V-42379 or GN7V-46403 or GN7V-58820 or GN7V-62324

265. ADENODEAMIN-RXN (ADENODEAMIN_RXN_c)
   H+ + H2O + adenosine → ammonium + inosine  (cytosol)
   Genes: GN7V-46139 or GN7V-51541 or GN7V-49933 or GN7V-61558

266. inosine phosphorylase (INOPHOSPHOR_RXN_c)
   phosphate + inosine → alpha;-D-ribose-1-phosphate + hypoxanthine  (cytosol)

267. RXN-7682 (RXN_7682_c)
   NAD + H2O + hypoxanthine → H+ + NADH + xanthine  (cytosol)
   Genes: GN7V-50741 or GN7V-55842

268. RXN0-901 (RXN0_901_c)
   NAD + H2O + xanthine → H+ + NADH + Urate  (cytosol)
   Genes: GN7V-50741 or GN7V-55842 or GN7V-65339

269. RXN-11186 (RXN_11186_c)
   H+ + NADH + oxygen + Urate → NAD + H2O + 5-hydroxyisourate  (cytosol)
   Genes: GN7V-41762

270. INOSINE-NUCLEOSIDASE-RXN (INOSINE_NUCLEOSIDASE_RXN_c)
   H2O + inosine → D-ribofuranose + hypoxanthine  (cytosol)
   Genes: GN7V-57682 or GN7V-61839 or GN7V-53225 or GN7V-50560 or GN7V-64774 or GN7V-65024 or GN7V-65871 or GN7V-65959 or GN7V-66047 or GN7V-67265

271. RXN-14882 (RXN_14882_c)
   aldehydo-D-ribose ⇌ D-ribofuranose  (cytosol)

272. ADENOSINE-KINASE-RXN (ADENOSINE_KINASE_RXN_c)
   ATP + adenosine → H+ + ADP + AMP  (cytosol)
   Genes: GN7V-66442 or GN7V-49849 or GN7V-51287 or GN7V-51617 or GN7V-52350 or GN7V-53943

273. ADENOSINE-NUCLEOSIDASE-RXN (ADENOSINE_NUCLEOSIDASE_RXN_c)
   H2O + adenosine → D-ribofuranose + adenine  (cytosol)
   Genes: GN7V-61839 or GN7V-53225 or GN7V-64774 or GN7V-65024 or GN7V-65871 or GN7V-65959 or GN7V-66047 or GN7V-67265

274. ADENPRIBOSYLTRAN-RXN (ADENPRIBOSYLTRAN_RXN_c)
   adenine + 5-phospho-alpha;-D-ribose 1-diphosphate → diphosphate + AMP  (cytosol)
   Genes: GN7V-58410 or GN7V-58369 or GN7V-57701 or GN7V-63208 or GN7V-44091 or GN7V-61966 or GN7V-46845 or GN7V-60599 or GN7V-59032 or GN7V-59403 or GN7V-41294 or GN7V-65785 or GN7V-65867 or GN7V-67018

275. adenosine phosphorylase (ADENPHOSPHOR_RXN_c)
   phosphate + adenosine → adenine + alpha;-D-ribose-1-phosphate  (cytosol)

276. HOMOCYSMET-RXN (HOMOCYSMET_RXN_c)
   HOMO-CYS_c + N5-methyl--tetrahydropteroyl tri-L-glutamate → L-Methionine + tetrahydropteroyl tri-L-glutamate  (cytosol)
   Genes: GN7V-59546 or GN7V-45882 or GN7V-45805 or GN7V-57559 or GN7V-54994 or GN7V-42753 or GN7V-60691 or GN7V-54058 or GN7V-53330 or GN7V-53059 or GN7V-52916

277. METHIONINE--TRNA-LIGASE-RXN (METHIONINE__TRNA_LIGASE_RXN_c)
   H+ + ATP + L-Methionine + MET-tRNAs_c → diphosphate + AMP + L-methionyl-tRNAmet  (cytosol)
   Genes: GN7V-44635 or GN7V-55823 or GN7V-43044 or GN7V-55328 or GN7V-57675 or GN7V-61768 or GN7V-63746

278. pMET_biomass
   L-methionyl-tRNAmet + Protein-polymerisation-cost_c + Protein-processing-cost_c + Protein-tranlocation-cost_c → MET-tRNAs_c  (cytosol)

279. METHIONINE-GAMMA-LYASE-RXN (METHIONINE_GAMMA_LYASE_RXN_c)
   H2O + L-Methionine → 2-oxobutanoate + ammonium + methanethiol  (cytosol)
   Genes: GN7V-46373 or GN7V-57871 or GN7V-42135 or GN7V-64903 or GN7V-66305

280. METHIONINE-S-METHYLTRANSFERASE-RXN (METHIONINE_S_METHYLTRANSFERASE_RXN_c)
   S-adenosyl-L-methionine + L-Methionine → S-adenosyl-L-homocysteine + S-methyl-L-methionine  (cytosol)
   Genes: GN7V-48916 or GN7V-66017 or GN7V-49555 or GN7V-64423

281. ADENOSYLHOMOCYSTEINE-NUCLEOSIDASE-RXN (ADENOSYLHOMOCYSTEINE_NUCLEOSIDASE_RXN_c)
   H2O + S-adenosyl-L-homocysteine → adenine + S-ribosyl-L-homocysteine  (cytosol)
   Genes: GN7V-64960 or GN7V-67102 or GN7V-67172 or GN7V-67238

282. S-ADENOSYLHOMOCYSTEINE-DEAMINASE-RXN (S_ADENOSYLHOMOCYSTEINE_DEAMINASE_RXN_c)
   H2O + S-adenosyl-L-homocysteine → ammonium + S-Inosyl-L-homocysteine  (cytosol)
   Genes: GN7V-46210

283. MMUM-RXN (MMUM_RXN_c)
   HOMO-CYS_c + S-methyl-L-methionine → H+ + 2 L-Methionine  (cytosol)
   Genes: GN7V-46544 or GN7V-56636 or GN7V-63830

284. RXN-10431 (RXN_10431_c)
   indole-3-acetate + ATP + L-Methionine → H+ + diphosphate + AMP + indole-3-acetyl-methionine  (cytosol)
   Genes: GN7V-48221 or GN7V-60575 or GN7V-41233 or GN7V-45715 or GN7V-57180 or GN7V-44607 or GN7V-64086 or GN7V-54942 or GN7V-45895 or GN7V-47327 or GN7V-52665 or GN7V-52818 or GN7V-56245 or GN7V-57130 or GN7V-60248 or GN7V-60912

285. RXN-14301 (RXN_14301_c)
   L-Methionine → H+ + methanethiol + (2Z)-2-aminobut-2-enoate  (cytosol)
   Genes: GN7V-46373 or GN7V-57871 or GN7V-42135 or GN7V-64903 or GN7V-66305

286. RXN-15121 (RXN_15121_c)
   (2Z)-2-aminobut-2-enoate → 2-iminobutanoate  (cytosol)

287. RXN-15123 (RXN_15123_c)
   H+ + H2O + 2-iminobutanoate → 2-oxobutanoate + ammonium  (cytosol)

288. RXN-14685 (RXN_14685_c)
   L-Methionine + indole-3-pyruvate → CPD-479_c + L-Tryptophan  (cytosol)
   Genes: GN7V-58485 or GN7V-53524

289. RXN-15650 (RXN_15650_c)
   L-Methionine + 2-oxoglutaramate ⇌ L-glutamine + CPD-479_c  (cytosol)
   Genes: GN7V-50389 or GN7V-56211 or GN7V-43823 or GN7V-42211 or GN7V-47986

290. 6.3.5.6-RXN (6_3_5_6_RXN_c)
   H2O + ATP + L-aspartyl-tRNAasn + L-glutamine → H+ + L-glutamate + phosphate + ADP + L-asparaginyl-tRNAasn  (cytosol)
   Genes: GN7V-42810 or GN7V-58929 or GN7V-41176 or GN7V-46504 or GN7V-64532 or GN7V-66067 or GN7V-66606 or GN7V-66648 or GN7V-47010 or GN7V-53421

291. L-asparaginyl-tRNAasn hydrolase (RXN_12460_c)
   H2O + L-asparaginyl-tRNAasn → 2 H+ + L-Asparagine + ASN-tRNAs_c  (cytosol)

292. ASPARAGHYD-RXN (ASPARAGHYD_RXN_c)
   H2O + L-Asparagine → L-aspartate + ammonium  (cytosol)
   Genes: GN7V-45075 or GN7V-50587 or GN7V-49592 or GN7V-55296 or GN7V-42716 or GN7V-53100 or GN7V-62762

293. ARGSUCCINSYN-RXN (ARGSUCCINSYN_RXN_c)
   ATP + L-aspartate + L-citrulline → H+ + diphosphate + AMP + L-arginino-succinate  (cytosol)
   Genes: GN7V-50604 or GN7V-61864 or GN7V-42838 or GN7V-62794 or GN7V-42230 or GN7V-65644

294. ARGSUCCINLYA-RXN (ARGSUCCINLYA_RXN_c)
   L-arginino-succinate → L-arginine + fumarate  (cytosol)
   Genes: GN7V-52935 or GN7V-62180

295. ARGDECARBOX-RXN (ARGDECARBOX_RXN_c)
   H+ + L-arginine → CO2 + agmatine  (cytosol)
   Genes: GN7V-43021 or GN7V-52890 or GN7V-57005

296. AGMATIN-RXN (AGMATIN_RXN_c)
   H2O + agmatine → urea + putrescine  (cytosol)

297. PUTRESCINE-OXIDASE-RXN (PUTRESCINE_OXIDASE_RXN_c)
   oxygen + H2O + putrescine → hydrogen peroxide + ammonium + 4-aminobutanal  (cytosol)
   Genes: GN7V-52332 or GN7V-46177 or GN7V-54873

298. AMINOBUTDEHYDROG-RXN (AMINOBUTDEHYDROG_RXN_c)
   NAD + H2O + 4-aminobutanal → 2 H+ + NADH + 4-AMINO-BUTYRATE_c  (cytosol)
   Genes: GN7V-64493 or GN7V-50376 or GN7V-48797

299. RXN-6423 (RXN_6423_c)
   4-aminobutanal ⇌ H2O + 1-pyrroline  (cytosol)

300. SPERMIDINESYN-RXN (SPERMIDINESYN_RXN_c)
   putrescine + S-adenosyl 3-(methylthio)propylamine → H+ + spermidine + S-methyl-5'-thioadenosine  (cytosol)
   Genes: GN7V-65308 or GN7V-65683 or GN7V-41413 or GN7V-42307 or GN7V-42559 or GN7V-44195 or GN7V-48090 or GN7V-48134 or GN7V-49302 or GN7V-51363 or GN7V-52730 or GN7V-53492 or GN7V-56283 or GN7V-57492 or GN7V-58551 or GN7V-62656

301. METHYLTHIOADENOSINE-NUCLEOSIDASE-RXN (METHYLTHIOADENOSINE_NUCLEOSIDASE_RXN_c)
   H2O + S-methyl-5'-thioadenosine → S-methyl-5-thio-D-ribose + adenine  (cytosol)
   Genes: GN7V-64960 or GN7V-67102 or GN7V-67172 or GN7V-67238 or GN7V-53658 or GN7V-59527 or GN7V-60132 or GN7V-60220

302. 5-METHYLTHIORIBOSE-KINASE-RXN (5_METHYLTHIORIBOSE_KINASE_RXN_c)
   ATP + S-methyl-5-thio-D-ribose → H+ + ADP + S-methyl-5-thio-alpha;-D-ribose 1-phosphate  (cytosol)
   Genes: GN7V-45356 or GN7V-53703 or GN7V-55632

303. 5.3.1.23-RXN (5_3_1_23_RXN_c)
   S-methyl-5-thio-alpha;-D-ribose 1-phosphate → 5-methylthioribulose 1-phosphate  (cytosol)
   Genes: GN7V-53707 or GN7V-54491

304. R145-RXN (R145_RXN_c)
   5-methylthioribulose 1-phosphate → H2O + 5-(methylthio)-2,3-dioxopentyl 1-phosphate  (cytosol)
   Genes: GN7V-63574 or GN7V-47253 or GN7V-59159 or GN7V-65325 or GN7V-67186

305. 3.1.3.77-RXN (3_1_3_77_RXN_c)
   H2O + 5-(methylthio)-2,3-dioxopentyl 1-phosphate → H+ + phosphate + 1,2-dihydroxy-5-(methylthio)pent-1-en-3-one  (cytosol)
   Genes: GN7V-65325 or GN7V-47253 or GN7V-59159 or GN7V-63574

306. R146-RXN (R146_RXN_c)
   oxygen + 1,2-dihydroxy-5-(methylthio)pent-1-en-3-one → H+ + Formate + carbon monoxide + 3-(methylthio)propanoate  (cytosol)
   Genes: GN7V-46096 or GN7V-53498

307. R147-RXN (R147_RXN_c)
   oxygen + 1,2-dihydroxy-5-(methylthio)pent-1-en-3-one → H+ + Formate + CPD-479_c  (cytosol)
   Genes: GN7V-58414 or GN7V-62057 or GN7V-43457 or GN7V-46096 or GN7V-53498

308. R82-RXN (R82_RXN_c)
   5-(methylthio)-2,3-dioxopentyl 1-phosphate → H+ + 2-hydroxy-5-(methylthio)-3-oxopent-1-enyl 1-phosphate  (cytosol)
   Genes: GN7V-65325 or GN7V-47253 or GN7V-59159 or GN7V-63574

309. R83-RXN (R83_RXN_c)
   H2O + 2-hydroxy-5-(methylthio)-3-oxopent-1-enyl 1-phosphate → phosphate + 1,2-dihydroxy-5-(methylthio)pent-1-en-3-one  (cytosol)
   Genes: GN7V-65325 or GN7V-47253 or GN7V-59159 or GN7V-63574

310. RXN-10035 (RXN_10035_c)
   H+ + H2O + S-methyl-5'-thioadenosine → ammonium + S-methyl-5'-thioinosine  (cytosol)
   Genes: GN7V-46210

311. RXN-10747 (RXN_10747_c)
   oxygen + H2O + spermidine → hydrogen peroxide + 4-aminobutanal + propane-1,3-diamine  (cytosol)

312. RXN-6381 (RXN_6381_c)
   oxygen + H2O + propane-1,3-diamine → hydrogen peroxide + 3-aminopropanal + ammonium  (cytosol)

313. RXN-12332 (RXN_12332_c)
   NAD + H2O + 3-aminopropanal → 2 H+ + NADH + beta;-alanine  (cytosol)
   Genes: GN7V-50376 or GN7V-48797

314. HOMOGLUTATHIONE-SYNTHASE-RXN (HOMOGLUTATHIONE_SYNTHASE_RXN_c)
   beta;-alanine + ATP + L-GAMMA-GLUTAMYLCYSTEINE_c → H+ + phosphate + ADP + homoglutathione  (cytosol)
   Genes: GN7V-59554

315. RXN-12529 (RXN_12529_c)
   GSH + homoglutathione → Glycine + gamma;-Glu-Cys-gamma;-Glu-Cys-beta;-Ala  (cytosol)
   Genes: GN7V-55332 or GN7V-47843 or G-14597

316. GLUTATHIONE-SYN-RXN (GLUTATHIONE_SYN_RXN_c)
   ATP + Glycine + L-GAMMA-GLUTAMYLCYSTEINE_c → H+ + GSH + phosphate + ADP  (cytosol)
   Genes: GN7V-61335 or GN7V-57965 or GN7V-41154 or GN7V-59554

317. Formaldehyde dehydrogenase (glutathione) (1_2_1_1_RXN_c)
   NAD + formaldehyde + GSH → H+ + NADH + S-formylglutathione  (cytosol)
   Genes: GN7V-49268 or GN7V-59631 or GN7V-44274

318. S-FORMYLGLUTATHIONE-HYDROLASE-RXN (S_FORMYLGLUTATHIONE_HYDROLASE_RXN_c)
   H2O + S-formylglutathione → H+ + Formate + GSH  (cytosol)
   Genes: GN7V-41265 or GN7V-46599

319. 1.8.5.1-RXN (1_8_5_1_RXN_c)
   2 GSH + L-dehydro-ascorbate → H+ + glutathione disulfide + L-ascorbate  (cytosol)
   Genes: GN7V-48942 or GN7V-52337 or GN7V-63623 or GN7V-64803 or GN7V-65178 or GN7V-65483 or GN7V-65850 or GN7V-65899 or GN7V-66048 or GN7V-66098 or GN7V-66117 or GN7V-66372 or GN7V-66404 or GN7V-66953 or GN7V-67173 or GN7V-63573

320. ETHYL-RXN (ETHYL_RXN_c)
   H+ + oxygen + L-ascorbate + 1-aminocyclopropane-1-carboxylate → CO2 + 2 H2O + L-dehydro-ascorbate + ethylene + hydrogen cyanide  (cytosol)
   Genes: GN7V-45017 or GN7V-58038 or GN7V-64727 or GN7V-65423 or GN7V-66287 or GN7V-42018 or GN7V-42108 or GN7V-42335 or GN7V-42568 or GN7V-42715 or GN7V-44191 or GN7V-45921 or GN7V-49782 or GN7V-50842 or GN7V-52271 or GN7V-53598 or GN7V-55020 or GN7V-55362 or GN7V-55864 or GN7V-56654 or GN7V-57054 or GN7V-58111 or GN7V-60386 or GN7V-60555 or GN7V-62050 or GN7V-63094 or GN7V-63652 or GN7V-63807

321. L-3-CYANOALANINE-SYNTHASE-RXN (L_3_CYANOALANINE_SYNTHASE_RXN_c)
   L-cysteine + hydrogen cyanide → H+ + 3-cyano-L-alanine + hydrogen sulfide  (cytosol)

322. 3-CYANOALANINE-HYDRATASE-RXN (3_CYANOALANINE_HYDRATASE_RXN_c)
   H+ + H2O + 3-cyano-L-alanine → L-Asparagine  (cytosol)
   Genes: GN7V-45075 or GN7V-50587

323. ASPARAGINE__TRNA_LIGASE_RXN_c
   H+ + ATP + L-Asparagine + ASN-tRNAs_c → diphosphate + AMP + L-asparaginyl-tRNAasn  (cytosol)
   Genes: GN7V-44784 or GN7V-46430 or GN7V-50064 or GN7V-50844 or GN7V-53892 or GN7V-56730 or GN7V-60809

324. pASN_biomass
   L-asparaginyl-tRNAasn + Protein-polymerisation-cost_c + Protein-processing-cost_c + Protein-tranlocation-cost_c → ASN-tRNAs_c  (cytosol)

325. 3.5.5.4-RXN (3_5_5_4_RXN_c)
   H+ + 2 H2O + 3-cyano-L-alanine → L-aspartate + ammonium  (cytosol)
   Genes: GN7V-45075 or GN7V-50587

326. ASNSYNA-RXN (ASNSYNA_RXN_c)
   ATP + L-aspartate + ammonium → H+ + diphosphate + L-Asparagine + AMP  (cytosol)
   Genes: GN7V-64627 or GN7V-65032 or GN7V-45656 or GN7V-47939 or GN7V-52289 or GN7V-53237 or GN7V-56809 or GN7V-60301 or GN7V-62859

327. ASNSYNB-RXN (ASNSYNB_RXN_c)
   H2O + ATP + L-aspartate + L-glutamine → H+ + L-glutamate + diphosphate + L-Asparagine + AMP  (cytosol)
   Genes: GN7V-64627 or GN7V-65032 or GN7V-45656 or GN7V-47939 or GN7V-52289 or GN7V-53237 or GN7V-56809 or GN7V-60301 or GN7V-62859

328. 2.6.1.22-RXN (2_6_1_22_RXN_c)
   2-oxoglutarate + (S)-3-amino-2-methylpropanoate ⇌ L-glutamate + (S)-methylmalonate-semialdehyde  (cytosol)

329. RXN-14056 (RXN_14056_c)
   (R)-methylmalonate-semialdehyde ⇌ (S)-methylmalonate-semialdehyde  (cytosol)

330. 2.6.1.49-RXN (2_6_1_49_RXN_c)
   2-oxoglutarate + L-dopa ⇌ L-glutamate + 3,4-dihydroxyphenylpyruvate  (cytosol)

331. RXN-7632 (RXN_7632_c)
   H+ + NADPH + 3,4-dihydroxyphenylpyruvate → NADP+ + (R)-3- (3,4-dihydroxyphenyl)lactate  (cytosol)
   Genes: GN7V-42787 or GN7V-43311

332. RXN-7633 (RXN_7633_c)
   caffeoyl-CoA + (R)-3- (3,4-dihydroxyphenyl)lactate → CoA + rosmarinate  (cytosol)
   Genes: GN7V-64621

333. 2.6.1.80-RXN (2_6_1_80_RXN_c)
   2-oxoglutarate + nicotianamine ⇌ 3''-deamino-3''-oxonicotianamine + L-glutamate  (cytosol)
   Genes: GN7V-41239 or GN7V-52959 or GN7V-57080

334. 1.1.1.285-RXN (1_1_1_285_RXN_NADP_c)
   H+ + NADPH + 3''-deamino-3''-oxonicotianamine → NADP+ + 2'-deoxymugineate  (cytosol)
   Genes: GN7V-51963

335. 1.1.1.285-RXN (1_1_1_285_RXN_NAD_c)
   H+ + NADH + 3''-deamino-3''-oxonicotianamine → NAD + 2'-deoxymugineate  (cytosol)
   Genes: GN7V-51963

336. GPT (ALANINE_AMINOTRANSFERASE_RXN_c)
   2-oxoglutarate + L-ALPHA-ALANINE_c ⇌ pyruvate + L-glutamate  (cytosol)
   Genes: GN7V-46060 or GN7V-51425 or GN7V-59124 or GN7V-53081 or GN7V-64082 or GN7V-42853

337. ASPAMINOTRANS-RXN (ASPAMINOTRANS_RXN_c)
   2-oxoglutarate + L-aspartate ⇌ L-glutamate + Oxaloacetate  (cytosol)
   Genes: GN7V-55492 or GN7V-63780 or GN7V-48344 or GN7V-50509 or GN7V-62172 or GN7V-48800 or GN7V-43846 or GN7V-49869 or GN7V-49377 or GN7V-47897 or GN7V-47759 or GN7V-47635 or GN7V-61625 or GN7V-50050 or GN7V-42854 or GN7V-64674

338. Isoleucine transaminase (BRANCHED_CHAINAMINOTRANSFERILEU_RXN_c)
   2-oxoglutarate + L-Isoleucine ⇌ L-glutamate + (S)-3-methyl-2-oxopentanoate  (cytosol)
   Genes: GN7V-55135 or GN7V-61045

339. BRANCHED-CHAINAMINOTRANSFERLEU-RXN (BRANCHED_CHAINAMINOTRANSFERLEU_RXN_c)
   2-oxoglutarate + L-Leucine ⇌ L-glutamate + 4-methyl-2-oxopentanoate  (cytosol)
   Genes: GN7V-58225 or GN7V-60402 or GN7V-44799 or GN7V-49177 or GN7V-55037 or GN7V-52377 or GN7V-50553 or GN7V-55183 or GN7V-60034 or GN7V-64082 or GN7V-42853 or GN7V-66781 or GN7V-55135 or GN7V-61045

340. Valine transaminase (BRANCHED_CHAINAMINOTRANSFERVAL_RXN_c)
   2-oxoglutarate + L-Valine ⇌ L-glutamate + 3-methyl-2-oxobutanoate  (cytosol)
   Genes: GN7V-55135 or GN7V-61045

341. 3_CH3_2_OXOBUTANOATE_OH_CH3_XFER_RXN_c
   H2O + METHYLENE-THF_c + 3-methyl-2-oxobutanoate → 2-dehydropantoate + Tetrahydrofolate  (cytosol)
   Genes: GN7V-53644 or GN7V-55909 or GN7V-56312

342. 2-DEHYDROPANTOATE-REDUCT-RXN (2_DEHYDROPANTOATE_REDUCT_RXN_c)
   H+ + NADPH + 2-dehydropantoate → NADP+ + (R)-pantoate  (cytosol)

343. PANTOATE-BETA-ALANINE-LIG-RXN (PANTOATE_BETA_ALANINE_LIG_RXN_c)
   (R)-pantoate + beta;-alanine + ATP → H+ + diphosphate + AMP + (R)-pantothenate  (cytosol)
   Genes: GN7V-42423 or GN7V-49893

344. PANTOTHENATE-KIN-RXN (PANTOTHENATE_KIN_RXN_c)
   ATP + (R)-pantothenate → H+ + ADP + (R)-4'-phosphopantothenate  (cytosol)
   Genes: GN7V-45423 or GN7V-46648 or GN7V-48213 or GN7V-48430 or GN7V-48786 or GN7V-50285 or GN7V-50961 or GN7V-58808 or GN7V-59196

345. P-PANTOCYSLIG-RXN (P_PANTOCYSLIG_RXN_c)
   L-cysteine + CTP + (R)-4'-phosphopantothenate → H+ + diphosphate + CMP + R-4'-phosphopantothenoyl-L-cysteine  (cytosol)
   Genes: GN7V-48857 or GN7V-62868

346. P-PANTOCYSDECARB-RXN (P_PANTOCYSDECARB_RXN_c)
   H+ + R-4'-phosphopantothenoyl-L-cysteine → CO2 + 4'-phosphopantetheine  (cytosol)
   Genes: GN7V-49661 or GN7V-49902 or GN7V-51495 or GN7V-52287 or GN7V-53775 or GN7V-54281 or GN7V-57339 or GN7V-58019 or GN7V-63122

347. PANTEPADENYLYLTRAN-RXN (PANTEPADENYLYLTRAN_RXN_c)
   H+ + ATP + 4'-phosphopantetheine → diphosphate + 3'-dephospho-CoA  (cytosol)
   Genes: GN7V-40612 or GN7V-48889

348. DEPHOSPHOCOAKIN-RXN (DEPHOSPHOCOAKIN_RXN_c)
   ATP + 3'-dephospho-CoA → H+ + CoA + ADP  (cytosol)
   Genes: GN7V-64202 or GN7V-46465 or GN7V-59842

349. GLURS-RXN (GLURS_RXN_c)
   H+ + L-glutamate + ATP + GLT-tRNAs_c → diphosphate + AMP + L-glutamyl-tRNAGlu  (cytosol)
   Genes: GN7V-66667 or GN7V-40866 or GN7V-41380 or GN7V-50443 or GN7V-52622 or GN7V-61448

350. pGLU_biomass
   L-glutamyl-tRNAGlu + Protein-polymerisation-cost_c + Protein-processing-cost_c + Protein-tranlocation-cost_c → GLT-tRNAs_c  (cytosol)

351. GLUTAMATE-DEHYDROGENASE-NADP+-RXN (GLUTAMATE_DEHYDROGENASE_NADP_RXN_c)
   NADP+ + H2O + L-glutamate ⇌ H+ + NADPH + 2-oxoglutarate + ammonium  (cytosol)
   Genes: GN7V-43745 or GN7V-45912 or GN7V-50276 or GN7V-53809 or GN7V-63547 or GN7V-63988

352. 1.14.11.18-RXN (1_14_11_18_RXN_c)
   oxygen + 2-oxoglutarate + phytanoyl-CoA → CO2 + succinate + 2-hydroxyphytanoyl-CoA  (cytosol)
   Genes: GN7V-66138 or GN7V-67275

353. 1.14.11.20-RXN (1_14_11_20_RXN_c)
   oxygen + 2-oxoglutarate + desacetoxyvindoline → CO2 + succinate + 17-O-deacetylvindoline  (cytosol)
   Genes: GN7V-64805 or GN7V-65875 or GN7V-40799 or GN7V-44192 or GN7V-45316 or GN7V-45668 or GN7V-45764 or GN7V-46534 or GN7V-46821 or GN7V-47053 or GN7V-47627 or GN7V-49439 or GN7V-49828 or GN7V-50778 or GN7V-50876 or GN7V-51883 or GN7V-54020 or GN7V-54321 or GN7V-54414 or GN7V-54453 or GN7V-57426 or GN7V-58170 or GN7V-58212 or GN7V-58479 or GN7V-58552 or GN7V-60983 or GN7V-61244 or GN7V-64430

354. 1.5.1.8-RXN (1_5_1_8_RXN_c)
   H+ + NADPH + 2-oxoglutarate + L-lysine → NADP+ + H2O + L-saccharopine  (cytosol)
   Genes: GN7V-48641 or GN7V-59155

355. 1.5.1.7-RXN (1_5_1_7_RXN_c)
   NAD + H2O + L-saccharopine → H+ + NADH + 2-oxoglutarate + L-lysine  (cytosol)
   Genes: GN7V-48641 or GN7V-59155

356. 2_AMINOADIPATE_AMINOTRANSFERASE_RXN_c
   2-oxoglutarate + CPD-468_c → L-glutamate + 2K-ADIPATE_c  (cytosol)

357. GLUTAMINESYN-RXN (GLUTAMINESYN_RXN_c)
   L-glutamate + ATP + ammonium → H+ + phosphate + ADP + L-glutamine  (cytosol)
   Genes: GN7V-47920 or GN7V-50185 or GN7V-50283 or GN7V-53236 or GN7V-55666 or GN7V-56667 or GN7V-56833 or GN7V-56947 or GN7V-57534 or GN7V-60144 or GN7V-61211 or GN7V-61885 or GN7V-63540 or GN7V-63589